Glutamate metabolism in Escherichia coli KTE6
Subsystem of AGORA2 Escherichia coli KTE6, a genome-scale metabolic model of Escherichia coli KTE6, version 2.01. It holds 12 reactions and 21 genes.

1. D-Glutamate hydro-lyase (cyclizing) (GLUHL)
   D-Glutamate <-> 5-Oxo-D-proline + H2O  (cytosol)
   Genes: WCG_RS23730

2. glutamate racemase (GLUR), EC 5.1.1.3
   D-Glutamate <-> L-glutamate  (cytosol)
   Genes: 1169327.3.1752.peg
   MetaNetX MNXR31606

3. 4-aminobutyrate transaminase (ABTAr), EC 2.6.1.19
   4-Aminobutanoate + 2-Oxoglutarate <-> L-glutamate + Succinic semialdehyde  (cytosol)
   Genes: WCG_RS23610
   MetaNetX MNXR30569

4. L-Alanine Transaminase (ALATA_L), EC 2.6.1.2
   2-Oxoglutarate + L-alanine <-> L-glutamate + Pyruvate  (cytosol)
   Genes: 1169327.3.4831.peg
   Rhea 19456; KEGG R00258; MetaNetX MNXR95698

5. ATP:L-glutamate 1-phosphotransferase (G1PT)
   ATP + L-glutamate + H+ <-> ADP + L-Glutamyl 1-phosphate  (cytosol)
   Genes: WCG_RS22245 or WP_000111269.1

6. Glutamine Synthetase (GLNS), EC 6.3.1.2
   ATP + L-glutamate + Ammonium -> ADP + L-glutamine + H+ + phosphate  (cytosol)
   Genes: 1169327.3.1649_18.peg
   Rhea 16172; KEGG R00253; MetaNetX MNXR100024

7. glutaminase (GLUN), EC 1.4.1.13, 1.4.7.1, 3.5.1.2, 3.5.1.38, 4.3.3.6, 6.3.4.2, 6.3.5.2, 6.3.5.4, 6.3.5.5
   L-glutamine + H2O -> L-glutamate + Ammonium  (cytosol)
   Genes: 1169327.3.2732.peg or 1169327.3.3942.peg
   Rhea 15892; KEGG R00256; MetaNetX MNXR100030

8. Glutamate Decarboxylase (GLUDC), EC 4.1.1.15
   L-glutamate + H+ -> 4-Aminobutanoate + CO2  (cytosol)
   Genes: (WCG_RS05925 or WCG_RS18780) or (WP_001295380.1 or WP_000978629.1)
   Rhea 17788; KEGG R00261; MetaNetX MNXR95942

9. L-Glutamate:NADP+ oxidoreductase (transaminating) (GLUOX), EC 1.4.1.13
   2 L-glutamate + NADP+ <-> 2-Oxoglutarate + L-glutamine + H+ + NADPH  (cytosol)
   Genes: WCG_RS20305 and (WCG_RS23670 or WCG_RS20300)
   MetaNetX MNXR31609

10. glutamate synthase (NADH2) (GLUSx), EC 1.4.1.13
   2-Oxoglutarate + L-glutamine + H+ + NADH -> 2 L-glutamate + NAD+  (cytosol)
   Genes: 1169327.3.161_2.peg or 1169327.3.4988_2.peg or 1169327.3.894_1.peg or 1169327.3.895_2.peg
   MetaNetX MNXR31608

11. 1-pyrroline-5-carboxylate dehydrogenase (P5CD), EC 1.5.1.12
   1-Pyrroline-5-carboxylate + 2 H2O + NAD+ -> L-glutamate + H+ + NADH  (cytosol)
   Genes: WCG_RS08485
   MetaNetX MNXR69619

12. 1-pyrroline-5-carboxylate dehydrogenase (PUTA3), EC 1.5.1.12
   L-Glutamate 5-semialdehyde + H2O + NAD+ -> L-glutamate + 2 H+ + NADH  (cytosol)
   Genes: WCG_RS08485
   MetaNetX MNXR32297